Fatty acid biosynthesis in an organism or community that the file does not name
Subsystem of gapfilled_cpd11461_c0 (C-CoMP-STC/GEM-mit1002), a genome-scale metabolic model of an organism or community that the file does not name. It holds 35 reactions and 18 genes.
The model file names no subsystems; reactions are grouped by the subsystem or pathway that their identifiers have in BiGG, VMH, KEGG or MetaCyc, so a group may be only a fragment of its pathway.

1. (3R)-3-Hydroxybutanoyl-[acyl-carrier-protein] hydro-lyase, EC 2.3.1.85, 2.3.1.86, 4.2.1.58
   (R)-3-Hydroxyoctanoyl-[acyl-carrier protein] <-> H2O + (2E)-Octenoyl-[acp]  (cytosol)
   Genes: 1960 or 988

2. Octanoyl-[acyl-carrier protein]:malonyl-CoA C-acyltransferase(decarboxylating, oxoacyl- and enoyl-reducing), EC 1.3.1.9, 2.3.1.86
   NADH + H+ + (2E)-Octenoyl-[acp] -> NAD + Octanoyl-ACP  (cytosol)
   Genes: 3377

3. Octanoyl-[acyl-carrier protein]:malonyl-[acyl-carrier-protein] C-acyltransferase (decarboxylating), EC 2.3.1.179, 2.3.1.180, 2.3.1.41
   Octanoyl-ACP + Malonyl-acyl-carrierprotein- -> CO2 + 3-oxodecanoyl-acp + ACP  (cytosol)
   Genes: 2453 or 1666

4. (3R)-3-Hydroxydecanoyl-[acyl-carrier-protein]:NADP+ oxidoreductase, EC 1.1.1.100, 2.3.1.85, 2.3.1.86
   NADP + (R)-3-Hydroxydecanoyl-[acyl-carrier protein] <-> NADPH + H+ + 3-oxodecanoyl-acp  (cytosol)
   Genes: 1664

5. [Acyl-carrier-protein] acetyltransferase
   CoA + H+ + hexadecanoyl-acp <-> Palmitoyl-CoA + ACP  (cytosol)
   Genes: 1663

6. Malonyl-CoA:[acyl-carrier-protein] S-malonyltransferase, EC 2.3.1.39, 2.3.1.85, 2.3.1.86
   H+ + Malonyl-CoA + ACP <-> CoA + Malonyl-acyl-carrierprotein-  (cytosol)
   Genes: 1665 or 1663

7. butyryl-[acyl-carrier protein]:malonyl-[acyl-carrier-protein] C-acyltransferase (decarboxylating), EC 2.3.1.179, 2.3.1.180, 2.3.1.41
   Butyryl-ACP + Malonyl-acyl-carrierprotein- -> CO2 + 3-Oxohexanoyl-[acp] + ACP  (cytosol)
   Genes: 2453 or 1666

8. (3R)-3-Hydroxyhexanoyl-[acyl-carrier-protein]:NADP+ oxidoreductase, EC 1.1.1.100, 2.3.1.85, 2.3.1.86
   NADP + D-3-Hydroxyhexanoyl-[acp] <-> NADPH + 3-Oxohexanoyl-[acp]  (cytosol)
   Genes: 1664

9. acetyl-CoA:[acyl-carrier-protein] S-acetyltransferase, EC 2.3.1.179, 2.3.1.180, 2.3.1.38
   Acetyl-CoA + ACP <-> CoA + Acetyl-ACP  (cytosol)
   Genes: 1665

10. Acyl-[acyl-carrier-protein]:malonyl-[acyl-carrier-protein] C-acyltransferase (decarboxylating), EC 2.3.1.179, 2.3.1.180, 2.3.1.41
   Malonyl-acyl-carrierprotein- + Acetyl-ACP -> CO2 + Acetoacetyl-ACP + ACP  (cytosol)
   Genes: 2453 or 1666

11. (3R)-3-Hydroxybutanoyl-[acyl-carrier protein]:NADP+ oxidoreductase, EC 1.1.1.100, 2.3.1.85, 2.3.1.86
   NADP + (R)-3-Hydroxybutanoyl-[acyl-carrier protein] <-> NADPH + Acetoacetyl-ACP  (cytosol)
   Genes: 1664

12. hexanoyl-[acyl-carrier protein]:malonyl-[acyl-carrier-protein] C-acyltransferase (decarboxylating), EC 2.3.1.179, 2.3.1.180, 2.3.1.41
   H+ + Hexanoyl-ACP + Malonyl-acyl-carrierprotein- -> CO2 + 3-oxooctanoyl-acp + ACP  (cytosol)
   Genes: 2453 or 1666

13. (3R)-3-Hydroxyoctanoyl-[acyl-carrier-protein]:NADP+ oxidoreductase, EC 1.1.1.100, 2.3.1.85, 2.3.1.86
   NADP + (R)-3-Hydroxyoctanoyl-[acyl-carrier protein] <-> NADPH + H+ + 3-oxooctanoyl-acp  (cytosol)
   Genes: 1664

14. FabH, EC 2.3.1.180
   Acetyl-CoA + Malonyl-acyl-carrierprotein- -> CoA + CO2 + Acetoacetyl-ACP  (cytosol)
   Genes: 1662

15. Decanoyl-[acyl-carrier protein]:malonyl-[acyl-carrier-protein] C-acyltransferase (decarboxylating), EC 2.3.1.179, 2.3.1.180, 2.3.1.41
   Decanoyl-ACP + Malonyl-acyl-carrierprotein- -> CO2 + 3-oxododecanoyl-acp + ACP  (cytosol)
   Genes: 2453 or 1666

16. (3R)-3-Hydroxydodecanoyl-[acyl-carrier-protein]:NADP+ oxidoreductase, EC 1.1.1.100, 2.3.1.85, 2.3.1.86
   NADP + D-3-Hydroxydodecanoyl-[acp] <-> NADPH + 3-oxododecanoyl-acp  (cytosol)
   Genes: 1664

17. dodecanoyl-[acyl-carrier-protein]:malonyl-[acyl-carrier-protein] C-acyltransferase (decarboxylating), EC 2.3.1.179, 2.3.1.180, 2.3.1.41
   Dodecanoyl-ACP + Malonyl-acyl-carrierprotein- -> CO2 + 3-oxotetradecanoyl-acp + ACP  (cytosol)
   Genes: 2453 or 1666

18. (3R)-3-Hydroxytetradecanoyl-[acyl-carrier-protein]:NADP+ oxidoreductase, EC 1.1.1.100, 2.3.1.85, 2.3.1.86
   NADP + HMA <-> NADPH + 3-oxotetradecanoyl-acp  (cytosol)
   Genes: 1664

19. Tetradecanoyl-[acyl-carrier protein]:malonyl-[acyl-carrier-protein] C-acyltransferase (decarboxylating), EC 2.3.1.179, 2.3.1.180, 2.3.1.41
   Myristoyl-ACP + Malonyl-acyl-carrierprotein- -> CO2 + 3-oxohexadecanoyl-acp + ACP  (cytosol)
   Genes: 2453 or 1666

20. (3R)-3-Hydroxypalmitoyl-[acyl-carrier-protein]:NADP+ oxidoreductase, EC 1.1.1.100, 2.3.1.85, 2.3.1.86
   NADP + R-3-hydroxypalmitoyl-acyl-carrierprotein- <-> NADPH + 3-oxohexadecanoyl-acp  (cytosol)
   Genes: 1664

21. (3R)-3-Hydroxybutanoyl-[acyl-carrier-protein] hydro-lyase, EC 4.2.1.58
   (R)-3-Hydroxybutanoyl-[acyl-carrier protein] <-> H2O + But-2-enoyl-[acyl-carrier protein]  (cytosol)
   Genes: 988 or 1960

22. Butyryl-[acyl-carrier protein]:malonyl-CoA C-acyltransferase(decarboxylating, oxoacyl- and enoyl-reducing), EC 1.3.1.9, 2.3.1.86
   NADH + 2 H+ + But-2-enoyl-[acyl-carrier protein] -> NAD + Butyryl-ACP  (cytosol)
   Genes: 3377

23. (3R)-3-Hydroxypalmitoyl-[acyl-carrier-protein] hydro-lyase, EC 2.3.1.85, 2.3.1.86, 4.2.1.59
   HMA <-> H2O + (2E)-Tetradecenoyl-[acp]  (cytosol)
   Genes: 1960

24. Tetradecanoyl-[acyl-carrier protein]:malonyl-CoA C-acyltransferase(decarboxylating, oxoacyl- and enoyl-reducing), EC 1.3.1.9, 2.3.1.86
   NADH + 2 H+ + (2E)-Tetradecenoyl-[acp] -> NAD + Myristoyl-ACP  (cytosol)
   Genes: 3377

25. (3R)-3-Hydroxybutanoyl-[acyl-carrier-protein] hydro-lyase, EC 2.3.1.85, 2.3.1.86, 4.2.1.58
   D-3-Hydroxyhexanoyl-[acp] <-> H2O + (2E)-Hexenoyl-[acp]  (cytosol)
   Genes: 988 or 1960

26. Hexanoyl-[acyl-carrier protein]:malonyl-CoA C-acyltransferase(decarboxylating, oxoacyl- and enoyl-reducing), EC 1.3.1.9, 2.3.1.86
   NADH + H+ + (2E)-Hexenoyl-[acp] -> NAD + Hexanoyl-ACP  (cytosol)
   Genes: 3377

27. Palmitate:CoA ligase (AMP-forming), EC 6.2.1.3
   ATP + CoA + Palmitate -> PPi + AMP + H+ + Palmitoyl-CoA  (cytosol)
   Genes: 2502 or 3251 or 2279 or 2454 or 744 or 2455 or 781

28. (3R)-3-Hydroxybutanoyl-[acyl-carrier-protein] hydro-lyase, EC 2.3.1.85, 2.3.1.86, 4.2.1.58
   D-3-Hydroxydodecanoyl-[acp] <-> H2O + (2E)-Dodecenoyl-[acp]  (cytosol)
   Genes: 988 or 1960

29. Dodecanoyl-[acyl-carrier protein]:malonyl-CoA C-acyltransferase(decarboxylating, oxoacyl- and enoyl-reducing), EC 1.3.1.9, 2.3.1.86
   NADH + 2 H+ + (2E)-Dodecenoyl-[acp] -> NAD + Dodecanoyl-ACP  (cytosol)
   Genes: 3377

30. Acetyl-CoA:carbon-dioxide ligase (ADP-forming), EC 6.4.1.2
   ATP + Acetyl-CoA + H2CO3 -> ADP + Phosphate + H+ + Malonyl-CoA  (cytosol)
   Genes: 993 or 2443

31. (3R)-3-Hydroxypalmitoyl-[acyl-carrier-protein] hydro-lyase, EC 2.3.1.85, 2.3.1.86, 4.2.1.61
   R-3-hydroxypalmitoyl-acyl-carrierprotein- <-> H2O + (2E)-Hexadecenoyl-[acp]  (cytosol)
   Genes: 988 or 1960

32. Hexadecanoyl-[acyl-carrier protein]:malonyl-CoA C-acyltransferase(decarboxylating, oxoacyl- and enoyl-reducing), EC 1.3.1.9, 2.3.1.86
   NADH + H+ + (2E)-Hexadecenoyl-[acp] -> NAD + hexadecanoyl-acp  (cytosol)
   Genes: 3377

33. (3R)-3-Hydroxybutanoyl-[acyl-carrier-protein] hydro-lyase, EC 2.3.1.85, 2.3.1.86, 4.2.1.58
   (R)-3-Hydroxydecanoyl-[acyl-carrier protein] <-> H2O + H+ + (2E)-Decenoyl-[acp]  (cytosol)
   Genes: 1960

34. Decanoyl-[acyl-carrier protein]:malonyl-CoA C-acyltransferase(decarboxylating, oxoacyl- and enoyl-reducing), EC 1.3.1.9, 2.3.1.86
   NADH + 2 H+ + (2E)-Decenoyl-[acp] -> NAD + Decanoyl-ACP  (cytosol)
   Genes: 3377

35. decenoyl-[acyl-carrier-protein] delta2-trans-delta3-cis-isomerase, EC 5.3.3.14
   (2E)-Decenoyl-[acp] <-> cis-3-Decenoyl-[acyl-carrier protein]  (cytosol)
   Genes: 1960 or 1960